Path2Models BMID000000140860: Lysine degradation
Organism: Myxococcus xanthus (strain DK 1622)
16 reactions and 54 genes.
The model assigns no subsystems; reactions are grouped by the KEGG pathway of their KEGG reaction, so a group may be only a fragment of its pathway. Arrows are two-way because the pipeline did not curate directions.

reaction | equation | compartment | EC | gene rule | PMID
(S)-3-Hydroxybutanoyl-CoA hydro-lyase | H2O + crotonoyl-CoA(4-) ⇌ (S)-3-hydroxybutanoyl-CoA(4-) | intracellular | 4.2.1.-, 4.2.1.116, 4.2.1.17, 4.2.1.55 | MXAN_RS09865 or fadJ or MXAN_RS28310 or MXAN_RS33820 or MXAN_RS18225 or MXAN_RS18430 or MetaCyc_GIWU_2675_MONOMER or MetaCyc_GIWU_2689_MONOMER or MetaCyc_GIWU_5551_MONOMER or MetaCyc_GIWU_6551_MONOMER or MetaCyc_GIWU_7094_MONOMER | -
(S)-3-Hydroxybutanoyl-CoA:NAD+ oxidoreductase | H(+) + NADH(2-) + acetoacetyl-CoA(4-) ⇌ (S)-3-hydroxybutanoyl-CoA(4-) + NAD(+) | intracellular | 1.1.1.157, 1.1.1.211, 1.1.1.35 | MXAN_RS24960 or fadJ or MXAN_RS33820 or MXAN_RS10530 or MXAN_RS18435 | -
N6-(L-1,3-Dicarboxypropyl)-L-lysine:NAD+ oxidoreductase (L-lysine-forming) | H2O + L-saccharopine + NAD(+) ⇌ H(+) + NADH(2-) + 2-oxoglutarate + L-lysinium(1+) | intracellular | 1.5.1.7 | MXAN_RS03995 or MetaCyc_GIWU_820_MONOMER | -
L-2-aminoadipate:2-oxoglutarate aminotransferase | 2-oxoglutarate + L-2-aminoadipate ⇌ 2-oxoadipate(2-) + L-glutamate | intracellular | 2.6.1.39 | MXAN_RS01045 | -
2-Oxoadipate:lipoamde 2-oxidoreductase(decarboxylating and acceptor-succinylating) | 2 H(+) + 2-oxoadipate(2-) + Enzyme N6-(lipoyl)lysine ⇌ CO(2) + [Dihydrolipoyllysine-residue succinyltransferase] S-glutaryldihydrolipoyllysine | intracellular | 1.2.4.2 | MXAN_RS29280 | -
Glutaryl-CoA:dihydrolipoamide S-succinyltransferase | dihydrolipoylprotein + glutaryl-CoA(5-) ⇌ CoA + [Dihydrolipoyllysine-residue succinyltransferase] S-glutaryldihydrolipoyllysine | intracellular | 2.3.1.61 | odhB | -
N6-(L-1,3-Dicarboxypropyl)-L-lysine:NADP+ oxidoreductase (L-lysine-forming) | H2O + L-saccharopine + NADP(+) ⇌ H(+) + 2-oxoglutarate + NADPH + L-lysinium(1+) | intracellular | 1.5.1.7, 1.5.1.8 | MXAN_RS03995 | -
L-Lysine 2,3-aminomutase | L-lysinium(1+) ⇌ (3S)-3,6-diammoniohexanoate | intracellular | 5.4.3.2 | MXAN_RS22825 or MXAN_RS22830 or MetaCyc_GIWU_4663_MONOMER or MetaCyc_GIWU_4662_MONOMER | -
(3S)-3,6-Diaminohexanoate 5,6-aminomutase | (3S)-3,6-diammoniohexanoate ⇌ (3S,5S)-3,5-diammoniohexanoate | intracellular | 5.4.3.3 | kamD or MetaCyc_GIWU_4352_MONOMER | -
L-erythro-3,5-diaminohexanoate:NAD+ oxidoreductase (deaminating) | H(+) + NADH(2-) + NH4(+) + (5S)-5-amino-3-oxohexanoic acid zwitterion ⇌ (3S,5S)-3,5-diammoniohexanoate + H2O + NAD(+) | intracellular | 1.4.1.11, 1.4.1.- | - | -
4-Trimethylammoniobutanal:NAD+ 1-oxidoreductase | H2O + NAD(+) + 4-trimethylammoniobutanal ⇌ 2 H(+) + NADH(2-) + 4-(trimethylammonio)butanoate | intracellular | 1.2.1.3, 1.2.1.47 | MXAN_RS03035 or MXAN_RS03040 or adh | -
Butanoyl-CoA:(acceptor) 2,3-oxidoreductase | H(+) + NADH(2-) + crotonoyl-CoA(4-) ⇌ butanoyl-CoA + NAD(+) | intracellular | 1.3.1.44, 1.3.8.1, 1.3.99.2 | MXAN_RS03835 or MXAN_RS14770 or MXAN_RS28710 or MXAN_RS31150 | -
Acetyl-CoA:acetyl-CoA C-acetyltransferase | CoA + acetoacetyl-CoA(4-) ⇌ 2 acetyl-CoA(4-) | intracellular | 2.3.1.16, 2.3.1.9 | MXAN_RS18395 or MXAN_RS28525 or MXAN_RS33825 | -
R04313 | 2 H2O + Protein N6,N6,N6-trimethyl-L-lysine ⇌ N(6),N(6),N(6)-trimethyl-L-lysine + 2 protein polypeptide chain | intracellular | 3.4.-.- | MXAN_RS00500 or MXAN_RS02635 or MXAN_RS03095 or MXAN_RS03685 or MXAN_RS06695 or MXAN_RS10715 or MXAN_RS12460 or MXAN_RS12725 or prtB or MXAN_RS15855 or mepA or MXAN_RS22320 or MXAN_RS25710 or MXAN_RS28770 or MXAN_RS29165 or MXAN_RS30830 or MXAN_RS31955 or MXAN_RS34390 | -
D-2,6-Diaminohexanoic acid 5,6-aminomutase | D-lysinium(1+) ⇌ 2,5-diammoniohexanoate | intracellular | 5.4.3.4 | MetaCyc_GIWU_4350_MONOMER or MetaCyc_GIWU_4352_MONOMER | -
L-3-Aminobutyryl-CoA ammonia-lyase | NH4(+) + crotonoyl-CoA(4-) ⇌ L-3-aminobutanoyl-CoA(3-) | intracellular | 4.3.1.14 | - | -